KBase model GCF_000018605.1: Nicotinate and nicotinamide metabolism
Organism: Petrotoga mobilis SJ95
13 reactions and 9 genes.
The model file names no subsystems; reactions are grouped by the subsystem or pathway that their identifiers have in BiGG, VMH, KEGG or MetaCyc, so a group may be only a fragment of its pathway.

1. Nicotinamide ribonucleotide phosphohydrolase, EC 3.1.3.5
   H2O + Nicotinamide ribonucleotide → Phosphate + N-Ribosylnicotinamide  (cytosol)
   Genes: PMOB_RS03130

2. N-Ribosylnicotinamide:orthophosphate ribosyltransferase, EC 2.4.2.1
   Phosphate + N-Ribosylnicotinamide ⇌ H+ + Nicotinamide + Ribose 1-phosphate  (cytosol)
   Genes: (PMOB_RS02955 and PMOB_RS07025 and PMOB_RS01565) or PMOB_RS07025

3. Nicotinamide amidohydrolase, EC 3.5.1.19, 3.5.1.4
   H2O + Nicotinamide → NH3 + Niacin  (cytosol)
   Genes: PMOB_RS07915

4. Nicotinate D-ribonucleoside:orthophosphate ribosyltransferase, EC 2.4.2.1
   Phosphate + Nicotinate D-ribonucleoside ⇌ H+ + Niacin + Ribose 1-phosphate  (cytosol)
   Genes: PMOB_RS02955 and PMOB_RS07025 and PMOB_RS01565

5. Nicotinate D-ribonucleotide:diphosphate phosphoribosyltransferase, EC 2.4.2.11
   PPi + Nicotinate ribonucleotide ⇌ PRPP + Niacin  (cytosol)
   Genes: PMOB_RS06910

6. Nicotinate-nucleotide:pyrophosphate phosphoribosyltransferase (carboxylating), EC 2.4.2.19
   H+ + PRPP + Quinolinate → CO2 + PPi + Nicotinate ribonucleotide  (cytosol)

7. Nicotinate D-ribonucleotide phosphohydrolase, EC 3.1.3.5
   H2O + Nicotinate ribonucleotide → Phosphate + Nicotinate D-ribonucleoside  (cytosol)
   Genes: PMOB_RS03130

8. ATP:nicotinamide-nucleotide adenylyltransferase, EC 2.7.7.1, 2.7.7.18
   ATP + Nicotinate ribonucleotide ⇌ PPi + Deamido-NAD  (cytosol)
   Genes: PMOB_RS05315

9. Deamido-NAD+:L-glutamine amido-ligase (AMP-forming), EC 6.3.5.1
   H2O + ATP + L-Glutamine + Deamido-NAD → NAD + PPi + AMP + L-Glutamate + 2 H+  (cytosol)
   Genes: PMOB_RS09625

10. deamido-NAD+:ammonia ligase (AMP-forming), EC 6.3.1.5, 6.3.5.1
   ATP + NH3 + Deamido-NAD → NAD + PPi + AMP + 2 H+  (cytosol)
   Genes: PMOB_RS09625

11. ATP:NAD+ 2'-phosphotransferase, EC 2.7.1.23
   ATP + NAD ⇌ NADP + ADP + H+  (cytosol)
   Genes: PMOB_RS06940

12. L-aspartate:oxygen oxidoreductase, EC 1.4.3.16
   O2 + L-Aspartate → H2O2 + H+ + Iminoaspartate  (cytosol)

13. glycerone phosphate:iminosuccinate alkyltransferase (cyclizing), EC 2.5.1.72
   Glycerone-phosphate + Iminoaspartate → 2 H2O + Phosphate + Quinolinate  (cytosol)